One subsystem of KBase model GCF_000020505.1, a genome-scale metabolic model of Chlorobaculum parvum NCIB 8327: 9 reactions and 5 genes.
The model file names no subsystems; reactions are grouped by the subsystem or pathway that their identifiers have in BiGG, VMH, KEGG or MetaCyc, so a group may be only a fragment of its pathway.

- D-Ribulose5-phosphate => Formate + H+ + 3-4-dihydroxy-2-butanone4-phosphate in the cytosol. D-ribulose 5-phosphate formate-lyase (L-3,4-dihydroxybutan-2-one 4-phosphate-forming) (EC 4.1.99.12), encoded by CPAR_RS07705. KEGG R07281.
- 4--1-D-Ribitylamino-5-aminouracil + 3-4-dihydroxy-2-butanone4-phosphate <=> 2 H2O + Phosphate + H+ + 6-7-Dimethyl-8--1-D-ribityllumazine in the cytosol. 5-amino-6-(D-ribitylamino)uracil butanedionetransferase (EC 2.5.1.78), encoded by CPAR_RS09720. KEGG R04457.
- H+ + 2 6-7-Dimethyl-8--1-D-ribityllumazine => Riboflavin + 4--1-D-Ribitylamino-5-aminouracil in the cytosol. 6,7-Dimethyl-8-(1-D-ribityl)lumazine:6,7-dimethyl-8-(1-D-ribityl)lumazine 2,3-butanediyltransferase (EC 2.5.1.9), encoded by CPAR_RS06675. KEGG R00066.
- ATP + Riboflavin <=> ADP + FMN + H+ in the cytosol. ATP:riboflavin 5'-phosphotransferase (EC 2.7.1.26), encoded by CPAR_RS09070. KEGG R00549.
- ATP + FMN => PPi + FAD in the cytosol. ATP:FMN adenylyltransferase (EC 2.7.7.2), encoded by CPAR_RS09070. KEGG R00161.
- 3 H2O + GTP => PPi + Formate + 3 H+ + 2,5-Diamino-6-(5'-phosphoribosylamino)-4-pyrimidineone in the cytosol. GTP 7,8-8,9-dihydrolase (diphosphate-forming) (EC 3.5.4.25), encoded by CPAR_RS07705. KEGG R00425.
- H2O + H+ + 2,5-Diamino-6-(5'-phosphoribosylamino)-4-pyrimidineone => NH3 + 5-Amino-6--5-phosphoribosylaminouracil in the cytosol. 2,5-Diamino-6-hydroxy-4-(5-phosphoribosylamino)-pyrimidine 2-aminohydrolase (EC 3.5.4.26), encoded by CPAR_RS03650. KEGG R03459.
- NADP + 5-Amino-6--5-phosphoribitylaminouracil <=> NADPH + H+ + 5-Amino-6--5-phosphoribosylaminouracil in the cytosol. 5-amino-6-(5-phosphoribitylamino)uracil:NADP+ 1'-oxidoreductase (EC 1.1.1.193), encoded by CPAR_RS03650. KEGG R03458.
- H2O + 5-Amino-6--5-phosphoribitylaminouracil => Phosphate + 4--1-D-Ribitylamino-5-aminouracil in the cytosol. pyrimidine phosphatase (EC 3.1.3.-, 3.1.3.104), no gene assigned. KEGG R07280.

Genes: CPAR_RS07705, CPAR_RS09070, CPAR_RS09720, CPAR_RS06675, CPAR_RS03650

Subsystem: Riboflavin metabolism